KBase model GCF_000092645.1: Riboflavin metabolism
Organism: Thermobispora bispora DSM 43833
9 reactions and 5 genes.
The model file names no subsystems; reactions are grouped by the subsystem or pathway that their identifiers have in BiGG, VMH, KEGG or MetaCyc, so a group may be only a fragment of its pathway.

reaction | equation | compartment | EC | gene rule | PMID
D-ribulose 5-phosphate formate-lyase (L-3,4-dihydroxybutan-2-one 4-phosphate-forming) | D-Ribulose5-phosphate -> Formate + H+ + 3-4-dihydroxy-2-butanone4-phosphate | cytosol | 4.1.99.12 | TBIS_RS06880 | -
5-amino-6-(D-ribitylamino)uracil butanedionetransferase | 4--1-D-Ribitylamino-5-aminouracil + 3-4-dihydroxy-2-butanone4-phosphate <-> 2 H2O + Phosphate + H+ + 6-7-Dimethyl-8--1-D-ribityllumazine | cytosol | 2.5.1.78 | TBIS_RS06885 | -
6,7-Dimethyl-8-(1-D-ribityl)lumazine:6,7-dimethyl-8-(1-D-ribityl)lumazine 2,3-butanediyltransferase | H+ + 2 6-7-Dimethyl-8--1-D-ribityllumazine -> Riboflavin + 4--1-D-Ribitylamino-5-aminouracil | cytosol | 2.5.1.9 | TBIS_RS06870 | -
ATP:riboflavin 5'-phosphotransferase | ATP + Riboflavin <-> ADP + FMN + H+ | cytosol | 2.7.1.26 | TBIS_RS05335 | -
ATP:FMN adenylyltransferase | ATP + FMN -> PPi + FAD | cytosol | 2.7.7.2 | TBIS_RS05335 | -
GTP 7,8-8,9-dihydrolase (diphosphate-forming) | 3 H2O + GTP -> PPi + Formate + 3 H+ + 2,5-Diamino-6-(5'-phosphoribosylamino)-4-pyrimidineone | cytosol | 3.5.4.25 | TBIS_RS06880 | -
2,5-Diamino-6-hydroxy-4-(5-phosphoribosylamino)-pyrimidine 2-aminohydrolase | H2O + H+ + 2,5-Diamino-6-(5'-phosphoribosylamino)-4-pyrimidineone -> NH3 + 5-Amino-6--5-phosphoribosylaminouracil | cytosol | 3.5.4.26 | TBIS_RS06865 | -
5-amino-6-(5-phosphoribitylamino)uracil:NADP+ 1'-oxidoreductase | NADP + 5-Amino-6--5-phosphoribitylaminouracil <-> NADPH + H+ + 5-Amino-6--5-phosphoribosylaminouracil | cytosol | 1.1.1.193 | TBIS_RS06865 | -
pyrimidine phosphatase | H2O + 5-Amino-6--5-phosphoribitylaminouracil -> Phosphate + 4--1-D-Ribitylamino-5-aminouracil | cytosol | 3.1.3.-, 3.1.3.104 | - | -

Genes: TBIS_RS06880, TBIS_RS05335, TBIS_RS06885, TBIS_RS06870, TBIS_RS06865